One subsystem of Shigella boydii CDC 3083-94_GCF_000020185.1.seed (wupeng1998/PEAR), a genome-scale metabolic model of Shigella boydii: 3 reactions and 5 genes.
The model file names no subsystems; reactions are grouped by the subsystem or pathway that their identifiers have in BiGG, VMH, KEGG or MetaCyc, so a group may be only a fragment of its pathway.

reaction | equation | compartment | EC | gene rule | PMID
ATP:acetate phosphotransferase | ATP + Acetate <-> ADP + Acetylphosphate | cytosol | 2.7.2.1, 2.7.2.15 | WP_012421542.1 or WP_000095707.1 | -
acetyl-CoA:phosphate acetyltransferase | Phosphate + Acetyl-CoA <-> CoA + Acetylphosphate | cytosol | 2.3.1.8 | WP_000086722.1 or WP_000582964.1 | -
Taurine, 2-oxoglutarate:O2 oxidoreductase (sulfite-forming) | O2 + 2-Oxoglutarate + Taurine -> CO2 + Succinate + Sulfite + Aminoacetaldehyde | cytosol | 1.14.11.17 | WP_000004021.1 | -

Genes: WP_012421542.1, WP_000095707.1, WP_000086722.1, WP_000582964.1, WP_000004021.1

Subsystem: Taurine and hypotaurine metabolism